Thiamine metabolism in Yarrowia lipolytica CLIB122
Subsystem of iYALi4_balanced (jdtibochab/sensitivityAnalysis), a genome-scale metabolic model of Yarrowia lipolytica CLIB122. It holds 9 reactions and 4 genes.

reaction | equation | compartment | EC | gene rule | PMID
thiamin phosphatase | H2O + Thiamin monophosphate -> Phosphate + Thiamin | extracellular space | - | YALI0C06930g | -
hydroxyethylthiazole kinase | ATP + 4-Methyl-5-(2-hydroxyethyl)-thiazole -> H+ + ADP + 4-Methyl-5-(2-phosphoethyl)-thiazole | cytosol | - | YALI0C15554g | -
thiamine-phosphate diphosphorylase | H+ + 4-Methyl-5-(2-phosphoethyl)-thiazole + 2-Methyl-4-amino-5-hydroxymethylpyrimidine diphosphate -> Diphosphate + Thiamin monophosphate | cytosol | - | YALI0C15554g | -
thiamin phosphatase | H2O + Thiamin monophosphate -> Phosphate + Thiamin | cytosol | - | - | -
thiamine diphosphokinase | ATP + Thiamin -> H+ + AMP + Thiamine diphosphate | cytosol | - | YALI0E21351g | -
thiamine-diphosphate kinase | ATP + Thiamine diphosphate -> ADP + Thiamin triphosphate | cytosol | - | YALI0E21351g | -
thiaminase | H2O + Thiamin -> H+ + 4-Methyl-5-(2-hydroxyethyl)-thiazole + 4-Amino-5-hydroxymethyl-2-methylpyrimidine | cytosol | - | - | -
hydroxymethylpyrimidine kinase (ATP) | ATP + 4-Amino-5-hydroxymethyl-2-methylpyrimidine -> H+ + ADP + 4-Amino-2-methyl-5-phosphomethylpyrimidine | cytosol | - | YALI0E04224g | -
phosphomethylpyrimidine kinase | ATP + 4-Amino-2-methyl-5-phosphomethylpyrimidine -> ADP + 2-Methyl-4-amino-5-hydroxymethylpyrimidine diphosphate | cytosol | - | YALI0E04224g | -

Genes: YALI0C15554g, YALI0E04224g, YALI0C06930g, YALI0E21351g